Peptidoglycan biosynthesis in Lactobacillus ultunensis
Subsystem of 227945.7 (emmamglass/ProbioticsAndWomensHealth), a genome-scale metabolic model of Lactobacillus ultunensis. It holds 8 reactions and 9 genes.
The model file names no subsystems; reactions are grouped by the subsystem or pathway that their identifiers have in BiGG, VMH, KEGG or MetaCyc, so a group may be only a fragment of its pathway.
Identifiers like lai:LAC30SC_01245 are KEGG genes, often of other species, which seem to stand in for this genome's matching genes.

1. Udp-N-Acetylmuramoyl-L-Alanyl-D-Glutamyl-L-Lysine:Alanyl-D-Alanine Ligase (Adp-Forming) (rxn03140_c), EC 6.3.2.10
   UDP-N-acetylmuramoyl-L-alanyl-D-glutamyl-L-lysine + ATP + Ala-Ala <-> UDP-N-acetylmuramoyl-L-alanyl-D-glutamyl-L-lysyl-D-alanyl-D-alanine + ADP + Phosphate + H+  (cytosol)
   Genes: lai:LAC30SC_01245 or rix:RO1_38170 or slac:SKTS_14590 or halk:CUU95_12670

2. Undecaprenyl-diphosphate phosphohydrolase (rxn03901_c), EC 3.6.1.27
   Bactoprenyl diphosphate + H2O -> Undecaprenylphosphate + Phosphate + 2 H+  (cytosol)
   Genes: lam:LA2_09130 or lbn:LBUCD034_1397 or lah:LA20533_01200

3. Udpmurac(Oyl-L-Ala-D-Gamma-Glu-L-Lys-D-Ala-D-Ala):Undecaprenyl-Phosphate Phospho-N-Acetylmuramoyl-Pentapeptide-Transferase (rxn03903_c), EC 2.7.8.13
   UDPMurAc(oyl-L-Ala-D-gamma-Glu-L-Lys-D-Ala-D-Ala) + Undecaprenylphosphate <-> MurAc(oyl-L-Ala-D-gamma-Glu-L-Lys-D-Ala-D-Ala)-diphospho- undecaprenol + UMP  (cytosol)
   Genes: lke:WANG_0841

4. Udp-N-Acetylmuramoyl-L-Alanyl-Gamma-D-Glutamyl-Meso-2,6-Diaminopimeloyl-D-Alanyl-D-Alanine:Undecaprenyl-Phosphate Phospho-N-Acetylmuramoyl-Pentapeptide-Transferase (rxn03904_c), EC 2.7.8.13
   Undecaprenylphosphate + UDP-N-acetylmuramoyl-L-alanyl-D-glutamyl-6-carboxy-L-lysyl-D-alanyl- D-alanine <-> UMP + Undecaprenyl-diphospho-N-acetylmuramoyl-L-alanyl-D-glutamyl-meso-2-6-diaminopimeloyl-D-alanyl-D-alanine  (cytosol)
   Genes: lke:WANG_0841

5. Udp-N-Acetyl-D-Glucosamine:Undecaprenyl-Diphospho-N-Acetylmuramoyl-L-Alanyl-Gamma-D-Glutamyl-Meso-2,6-Diaminopimeloyl-D-Alanyl-D-Alanine 4-Beta-N-Acetylglucosaminlytransferase (rxn03408_c), EC 2.4.1.227
   Undecaprenyl-diphospho-N-acetylmuramoyl-L-alanyl-D-glutamyl-meso-2-6-diaminopimeloyl-D-alanyl-D-alanine + UDP-N-acetylglucosamine <-> Undecaprenyl-diphospho-N-acetylmuramoyl--N-acetylglucosamine-L-ala-D-glu-meso-2-6-diaminopimeloyl-D-ala-D-ala + UDP  (cytosol)
   Genes: lai:LAC30SC_04035

6. Udp-N-Acetyl-D-Glucosamine:N-Acetyl-Alpha-D-Muramyl(Oyl-L-Ala-Gamma-D-Glu-L-Lys-D-Ala-D-Ala)-Diphosphoundecaprenol 4-Beta-N-Acetylglucosaminlytransferase (rxn03933_c), EC 2.4.1.227
   MurAc(oyl-L-Ala-D-gamma-Glu-L-Lys-D-Ala-D-Ala)-diphospho- undecaprenol + UDP-N-acetylglucosamine <-> Undecaprenyl-diphospho-N-acetylmuramoyl-(N-acetylglucosamine)-L-alanyl-gamma-D-glutamyl-L-lysyl-D-alanyl-D-alanine + UDP  (cytosol)
   Genes: lai:LAC30SC_04035

7. UDP-N-acetylmuramoyl-L-alanyl-D-glutamate:L-lysine ligase (rxn02010_c), EC 6.3.2.7
   ATP + L-Lysine + UDP-N-acetylmuramoyl-L-alanyl-D-glutamate -> UDP-N-acetylmuramoyl-L-alanyl-gamma-D-glutamyl-L-lysine + ADP + Phosphate + H+  (cytosol)

8. UDP-N-acetylmuramoyl-L-alanyl-D-glutamyl-L-lysine:alanyl-D-alanine (rxn03141_c), EC 6.3.2.10
   ATP + Ala-Ala + UDP-N-acetylmuramoyl-L-alanyl-gamma-D-glutamyl-L-lysine -> UDPMurAc(oyl-L-Ala-D-gamma-Glu-L-Lys-D-Ala-D-Ala) + ADP + Phosphate + H+  (cytosol)

Genes: lai:LAC30SC_01245, rix:RO1_38170, slac:SKTS_14590, halk:CUU95_12670, lai:LAC30SC_04035, lam:LA2_09130, lbn:LBUCD034_1397, lah:LA20533_01200, lke:WANG_0841